One subsystem of EMBL GEMs Lactobacillus algidus DSM 15638, a genome-scale metabolic model of Lactobacillus algidus DSM 15638: 4 reactions and 5 genes.
The model file names no subsystems; reactions are grouped by the subsystem or pathway that their identifiers have in BiGG, VMH, KEGG or MetaCyc, so a group may be only a fragment of its pathway.

reaction | equation | compartment | EC | gene rule | PMID
Alanine racemase | L-Alanine ⇌ D-Alanine | cytosol | 5.1.1.1 | alr | -
L-asparaginase | L-Asparagine + H2O → L-Aspartate + Ammonium | cytosol | 3.5.1.38 | AC19D9_RS01705 | -
Asparagine synthase (glutamine-hydrolysing) | L-Aspartate + ATP + L-Glutamine + H2O → AMP + L-Asparagine + L-Glutamate + H+ + Diphosphate | cytosol | 6.3.5.4 | purF or asnB | -
Aspartate transaminase | 2-Oxoglutarate + L-Aspartate ⇌ L-Glutamate + Oxaloacetate | cytosol | 2.6.1.1 | AC19D9_RS03895 | -

Genes: alr, AC19D9_RS01705, purF, asnB, AC19D9_RS03895

Subsystem: Alanine and Aspartate Metabolism